partial TCA cycle (obligate autotrophs) in an organism or community that the file does not name
Subsystem of GCA_025148125.1 (dienerlab/2026_strain_course), a genome-scale metabolic model of an organism or community that the file does not name. It holds 22 reactions and 3 genes.

1. (S)-malate hydro-lyase (fumarate-forming), EC 4.2.1.2
   L-Malate <-> H2O + Fumarate  (cytosol)
   Genes: CP102267_1_377
   KEGG R01082; MetaNetX MNXR99705

2. fumarate reductase, EC 1.3.5.1
   Fumarate + Menaquinol 8 -> Succinate + Menaquinone 8  (cytosol)

3. fumarate reductase complex (i.e. FRD, involved in anaerobic respiration, repressed in aerobic respiration), EC 1.3.5.1
   Succinate + Ubiquinone-8 -> Fumarate + Ubiquinol-8  (cytosol)

4. fumarate reductase, EC 1.3.5.1
   Fumarate + 2-Demethylmenaquinol 8 -> Succinate + 2-Demethylmenaquinone 8  (cytosol)

5. Succinic dehydrogenase, EC 1.3.5.1
   Succinate + Ubiquinone-6 -> Fumarate + Ubiquinol-6  (cytosol)

6. fumarate reductase, EC 1.3.5.1
   Fumarate + Menaquinol6 -> Succinate + Menaquinone6  (cytosol)

7. succinate dehydrogenase (menaquinol 7:0 proton), EC 1.3.5.1
   Fumarate [cytosol] + mql7 [extracellular space] <-> Succinate [cytosol] + Menaquinone 7 [extracellular space]

8. succinate dehydrogenase (methylmenaquinol 7: 0proton), EC 1.3.5.1
   Fumarate [cytosol] + methymenaquinol 7 [extracellular space] -> Succinate [cytosol] + methylmenaquinone 7 [extracellular space]

9. citrate hydroxymutase, EC 4.2.1.3
   Citrate <-> Isocitrate  (cytosol)
   Genes: CP102267_1_3559
   KEGG R01324; MetaNetX MNXR95384

10. Isocitrate:NADP+ oxidoreductase (decarboxylating), EC 1.1.1.42
   NADP + Isocitrate -> CO2 + NADPH + 2-Oxoglutarate  (cytosol)
   Genes: CP102267_1_2645
   KEGG R00267; MetaNetX MNXR100781

11. Isocitrate:NADP+ oxidoreductase (decarboxylating), EC 1.1.1.42
   NADP + Isocitrate <-> H+ + NADPH + Oxalosuccinate  (cytosol)
   Genes: CP102267_1_2645
   KEGG R01899; MetaNetX MNXR105340

12. oxalosuccinate carboxy-lyase (2-oxoglutarate-forming), EC 1.1.1.42
   H+ + Oxalosuccinate -> CO2 + 2-Oxoglutarate  (cytosol)
   Genes: CP102267_1_2645
   KEGG R00268; MetaNetX MNXR105305

13. Isocitrate:NADP+ oxidoreductase, EC 1.1.1.42
   NADP + D-threo-Isocitric acid <-> H+ + NADPH + Oxalosuccinate  (cytosol)
   Genes: CP102267_1_2645

14. Isocitrate:NADP+ oxidoreductase, EC 1.1.1.42
   NADP + D-erythro-Isocitric acid <-> H+ + NADPH + Oxalosuccinate  (cytosol)
   Genes: CP102267_1_2645

15. isocitrate hydro-lyase (cis-aconitate-forming), EC 4.2.1.3
   Isocitrate <-> H2O + cis-Aconitate  (cytosol)
   Genes: CP102267_1_3559
   KEGG R01900; MetaNetX MNXR95387

16. citrate hydro-lyase (cis-aconitate-forming), EC 4.2.1.3
   Citrate <-> H2O + cis-Aconitate  (cytosol)
   Genes: CP102267_1_3559
   KEGG R01325; MetaNetX MNXR95386

17. isocitrate hydro-lyase (cis-aconitate-forming), EC 4.2.1.3
   D-threo-Isocitric acid <-> H2O + cis-Aconitate  (cytosol)
   Genes: CP102267_1_3559

18. isocitrate hydro-lyase (cis-aconitate-forming), EC 4.2.1.3
   D-erythro-Isocitric acid <-> H2O + cis-Aconitate  (cytosol)
   Genes: CP102267_1_3559

19. citrate hydroxymutase, EC 4.2.1.3
   Citrate <-> D-threo-Isocitric acid  (cytosol)
   Genes: CP102267_1_3559

20. Isocitrate:NADP+ oxidoreductase (decarboxylating), EC 1.1.1.42
   NADP + D-threo-Isocitric acid -> CO2 + NADPH + 2-Oxoglutarate  (cytosol)
   Genes: CP102267_1_2645

21. citrate hydroxymutase, EC 4.2.1.3
   Citrate <-> D-erythro-Isocitric acid  (cytosol)
   Genes: CP102267_1_3559

22. Isocitrate:NADP+ oxidoreductase (decarboxylating), EC 1.1.1.42
   NADP + D-erythro-Isocitric acid -> CO2 + NADPH + 2-Oxoglutarate  (cytosol)
   Genes: CP102267_1_2645

Genes: CP102267_1_2645, CP102267_1_377, CP102267_1_3559